One subsystem of SRR9219933.asm1 (Gibbons-Lab/2021_microbiome_course_data), a genome-scale metabolic model of an organism or community that the file does not name: 4 reactions and 5 genes.
The model file names no subsystems; reactions are grouped by the subsystem or pathway that their identifiers have in BiGG, VMH, KEGG or MetaCyc, so a group may be only a fragment of its pathway.

1. Aldehyde dehydrogenase  formaldehyde  NAD, EC 1.2.1.46
   Formaldehyde + H2O + Nicotinamide adenine dinucleotide -> Formate + 2 H+ + Nicotinamide adenine dinucleotide - reduced  (cytosol)
   Genes: k141_46_256 or k141_46_864

2. Formyl coa hydrolase, EC 3.1.2.10
   Formyl-CoA(4-) + H2O -> Coenzyme A + Formate + H+  (cytosol)
   Genes: k141_46_370

3. CMCBTFL
   Carboxymycobactin T (R=8 carbon, final carbon is carboxyl group) [cytosol] + Iron (Fe3+) [extracellular space] -> Iron(III) chelated carboxymycobactin T (R=8 carbon, final carbon is carboxyl group) [cytosol]
   Genes: k141_45_24 and k141_46_13

4. CMCBTFU
   Iron(III) chelated carboxymycobactin T (R=8 carbon, final carbon is carboxyl group) -> Carboxymycobactin T (R=8 carbon, final carbon is carboxyl group) + Iron (Fe3+) + H+  (cytosol)
   Genes: k141_45_24 and k141_46_13

Genes: k141_46_256, k141_46_864, k141_45_24, k141_46_13, k141_46_370

Subsystem: Redox Metabolism